CoA synthesis in Bacillus cereus VD021
Subsystem of AGORA2 Bacillus cereus VD021, a genome-scale metabolic model of Bacillus cereus VD021, version 2.01. It holds 12 reactions and 15 genes.

1. acyl-carrier protein synthase (ACPS1), EC 2.7.8.7
   apoprotein + CoA → acyl carrier protein + H+ + adenosine 3,5-bismonophosphate(4-)  (cytosol)
   Genes: IIC_RS30175

2. ATP:Pantothenate 4-Phosphotransferase (r0578), EC 2.7.1.33
   ATP + pantetheine ⇌ ADP + H+ + Pantetheine 4-phosphate  (cytosol)
   Genes: 1053224.3.1544_8.peg or 1053224.3.4269_9.peg

3. Phosphopantetheine Adenylyltransferase (Ec 2.7.7.3) (PTPAT)
   ATP + H+ + Pantetheine 4-phosphate → Dephospho-CoA + Diphosphate  (cytosol)
   Genes: 1053224.3.539_15.peg or 1053224.3.5830_16.peg

4. Dephospho Coenzyme A Kinase (DPCOAK), EC 2.7.1.24
   ATP + Dephospho-CoA → ADP + CoA + H+  (cytosol)
   Genes: 1053224.3.5205_12.peg

5. 2 dehydropantoate formaldehyde lyase 3 methyl 2 oxobutanoate forming (2DHPL)
   2-Dehydropantoate ⇌ 3-methyl-2-oxobutanoate + formaldehyde  (cytosol)
   Genes: IIC_RS28800

6. 3-methyl-2-oxobutanoate hydroxymethyltransferase (MOHMT), EC 2.1.2.11
   3-methyl-2-oxobutanoate + H2O + 5,10-Methylenetetrahydrofolate → 2-Dehydropantoate + 5,6,7,8-Tetrahydrofolate  (cytosol)
   Genes: 1053224.3.1839.peg

7. 2-dehydropantoate 2-reductase (DPR), EC 1.1.1.169
   2-Dehydropantoate + H+ + NADPH → NADP+ + (R)-Pantoate  (cytosol)
   Genes: 1053224.3.548.peg or 1053224.3.5591.peg

8. pantothenate synthase (PANTS), EC 6.3.2.1
   beta-alanine + ATP + (R)-Pantoate → AMP + H+ + (R)-Pantothenate + Diphosphate  (cytosol)
   Genes: 1053224.3.1838.peg

9. Pantothenate Kinase (PNTK), EC 2.7.1.33
   ATP + (R)-Pantothenate → D-4-Phosphopantothenate + ADP + H+  (cytosol)
   Genes: 1053224.3.1544_8.peg or 1053224.3.4269_9.peg

10. Phosphopantothenate-Cysteine Ligase (PPNCL3), EC 6.3.2.-, 6.3.2.5
   D-4-Phosphopantothenate + ATP + L-cysteine → N-((R)-4-Phosphopantothenoyl)-L-cysteine + AMP + H+ + Diphosphate  (cytosol)
   Genes: IIC_RS07375 or IIC_RS02945

11. Phosphopantothenoylcysteine Decarboxylase (PPCDC), EC 4.1.1.36
   N-((R)-4-Phosphopantothenoyl)-L-cysteine + H+ → CO2 + Pantetheine 4-phosphate  (cytosol)
   Genes: 1053224.3.600.peg

12. (R)-4-Phosphopantothenate:L-Cysteine Ligase Ec:6.3.2.5 (r0671)
   D-4-Phosphopantothenate + CTP + L-cysteine → N-((R)-4-Phosphopantothenoyl)-L-cysteine + CMP + H+ + Diphosphate  (cytosol)
   Genes: 1053224.3.1531.peg or 1053224.3.600.peg

Genes: IIC_RS28800, IIC_RS30175, 1053224.3.5205_12.peg, 1053224.3.548.peg, 1053224.3.5591.peg, 1053224.3.1839.peg, 1053224.3.1838.peg, 1053224.3.1544_8.peg, 1053224.3.4269_9.peg, 1053224.3.600.peg, IIC_RS07375, IIC_RS02945, 1053224.3.539_15.peg, 1053224.3.5830_16.peg, 1053224.3.1531.peg